One subsystem of Generated by homology with MetaCyc database (JunGeng/Microbiota-D3), a genome-scale metabolic model of Anaerostipes caccae L1-92: 3 reactions and 3 genes.

1. inosine monophosphate cyclohydrolase;IMP cyclohydrolase, EC 3.5.4.10
   IMP + H2O ⇌ 5-formamido-1-(5-phospho-D-ribosyl)-imidazole-4-carboxamide  (system)
   Genes: WP_006568060.1
   Rhea 18448; KEGG R01127

2. phosphoribosylaminoimidazole-succinocarboxamide synthase;phosphoribosylamidoimidazole-succinocarboxamide synthetase, EC 6.3.2.6
   ATP + L-aspartate + 5-amino-1-(5-phospho-D-ribosyl)imidazole-4-carboxylate → ADP + 5'-phosphoribosyl-4-(N-succinocarboxamide)-5-aminoimidazole + H+ + phosphate  (system)
   Genes: purC
   Rhea 22628; KEGG R04591

3. adenylosuccinate lyase;SAICAR lyase;5'-phosphoribosyl-4-(N-succinocarboxamide)-5-aminoimidazole lyase, EC 4.3.2.2
   5'-phosphoribosyl-4-(N-succinocarboxamide)-5-aminoimidazole ⇌ 5-amino-1-(5-phospho-D-ribosyl)imidazole-4-carboxamide + fumarate  (system)
   Genes: purB
   Rhea 23923; KEGG R04559

Subsystem: inosine-5'-phosphate biosynthesis III